Sulfur metabolism - Sulfitobacter sp. DSM 110093
KEGG pathway sulm00920
Organism: Sulfitobacter sp. DSM 110093 (Prokaryotes > Bacteria > Alphaproteobacteria > Rhodobacterales)
Derived from the reference map by orthology, which does not show that the pathway is active here.
Only part of this genome's gene assignments is listed here.
Class: Metabolism > Energy metabolism

Sulfur is an essential element for life and the metabolism of organic sulfur compounds plays an important role in the global sulfur cycle. Sulfur occurs in various oxidation states ranging from +6 in sulfate to -2 in sulfide (H2S). Sulfate reduction can occur in both an energy consuming assimilatory pathway and an energy producing dissimilatory pathway. The assimilatory pathway, which is found in a wide range of organisms, produces reduced sulfur compounds for the biosynthesis of S-containing amino acids and does not lead to direct excretion of sulfide. In the dissimilatory pathway, which is restricted to obligatory anaerobic bacterial and archaeal lineages, sulfate (or sulfur) is the terminal electron acceptor of the respiratory chain producing large quantities of inorganic sulfide. Both pathways start from the activation of sulfate by reaction with ATP to form adenylyl sulfate (APS). In the assimilatory pathway APS is converted to 3'-phosphoadenylyl sulfate (PAPS) and then reduced to sulfite, and sulfite is further reduced to sulfide by the assimilatory sulfite reductase. In the dissimilatory pathway APS is directly reduced to sulfite, and sulfite is further reduced to sulfide by the dissimilatory sulfite reductase. The capacity for oxidation of sulfur is quite widespread among bacteria and archaea, comprising phototrophs and chemolithoautotrophs. The SOX (sulfur-oxidation) system is a well-known sulfur oxidation pathway and is found in both photosynthetic and non-photosynthetic sulfur-oxidizing bacteria. Green sulfur bacteria and purple sulfur bacteria carry out anoxygenic photosynthesis with reduced sulfur compounds such as sulfide and elemental sulfur, as well as thiosulfate (in some species with the SOX system), as the electron donor for photoautotrophic growth. In some chemolithoautotrophic sulfur oxidizers (such as Thiobacillus denitrificans), it has been suggested that dissimilatory sulfur reduction enzymes operate in the reverse direction, forming a sulfur oxidation pathway from sulfite to APS and then to sulfate.

## Dimethylsulfoniopropionate (DMSP) degradation, demethylation pathway, DMSP => methanethiol (module M00990, partly present)
1. S,S-Dimethyl-beta-propiothetin => 3-(Methylthio)propanoate. Reaction R10333.
2. 3-(Methylthio)propanoate => 3-(Methylthio)propanoyl-CoA. ATP + 3-(Methylthio)propanoate + CoA <=> AMP + Diphosphate + 3-(Methylthio)propanoyl-CoA (R10820, EC 6.2.1.44). Catalysed by 3-(methylthio)propionyl---CoA ligase: dmdB (DSM110093_01476).
3. 3-(Methylthio)propanoyl-CoA => 3-(Methylthio)acryloyl-CoA. 3-(Methylthio)propanoyl-CoA + Acceptor <=> 3-(Methylthio)acryloyl-CoA + Reduced acceptor (R11130, EC 1.3.99.41). Catalysed by 3-(methylsulfanyl)propanoyl-CoA dehydrogenase: dmdC_2 (DSM110093_00813).
4. 3-(Methylthio)acryloyl-CoA => Methanethiol + Acetaldehyde. Reaction R10936.

## Further reactions
Sulfate <=> Adenylyl sulfate. ATP + Sulfate <=> Diphosphate + Adenylyl sulfate (R00529, EC 2.7.7.4). Catalysed by sulfate adenylyltransferase subunit 2: cysD_1 (DSM110093_03592), cysD_2 (DSM110093_03853); sulfate adenylyltransferase: sat/cysC (DSM110093_00767).
